Cardiolipin Biosynthesis CL(16:1(9Z)/16:0/22:5(4Z,7Z,10Z,13Z,16Z)/14:0) (SMP0209681)

Organism: Homo sapiens
Category: Metabolite Pathway / Metabolic

Description:
Cardiolipin (CL) is an important component of the inner mitochondrial membrane where it constitutes about 20% of the total lipid composition. It is essential for the optimal function of numerous enzymes that are involved in mitochondrial energy metabolism (Wikipedia). Cardiolipin biosynthesis occurs mainly in the mitochondria, but there also exists an alternative synthesis route for CDP-diacylglycerol that takes place in the endoplasmic reticulum. This second route may supplement this pathway. All membrane-localized enzymes are coloured dark green in the image. First, dihydroxyacetone phosphate (or glycerone phosphate) from glycolysis is used by the cytosolic enzyme glycerol-3-phosphate dehydrogenase [NAD(+)] to synthesize sn-glycerol 3-phosphate. Second, the mitochondrial outer membrane enzyme glycerol-3-phosphate acyltransferase esterifies an acyl-group to the sn-1 position of sn-glycerol 3-phosphate to form 1-acyl-sn-glycerol 3-phosphate (lysophosphatidic acid or LPA). Third, the enzyme 1-acyl-sn-glycerol-3-phosphate acyltransferase converts LPA into phosphatidic acid (PA or 1,2-diacyl-sn-glycerol 3-phosphate) by esterifying an acyl-group to the sn-2 position of the glycerol backbone. PA is then transferred to the inner mitochondrial membrane to continue cardiolipin synthesis. Fourth, magnesium-dependent phosphatidate cytidylyltransferase catalyzes the conversion of PA into CDP-diacylglycerol. Fifth, CDP-diacylglycerol--glycerol-3-phosphate 3-phosphatidyltransferase synthesizes phosphatidylglycerophosphate (PGP). Sixth, phosphatidylglycerophosphatase and protein-tyrosine phosphatase dephosphorylates PGP to form phosphatidylglycerol (PG). Last, cardiolipin synthase catalyzes the synthesis of cardiolipin by transferring a phosphatidyl group from a second CDP-diacylglycerol to PG. It requires a divalent metal cation cofactor.

References:
PMID 16678169, PMID 21173190, PMID 22409430, PMID 18238778, PMID 24549054, PMID 7772607, PMID 14702039, PMID 17974005